AGORA2 Escherichia coli KTE120: Peptide metabolism
Organism: Escherichia coli KTE120
18 reactions and 10 genes.

1. Hydrolysis of L-alanyl-L-aspartate (ALAASP1c), EC 3.4.11.23
   L-alanyl-L-aspartate + H2O ⇌ L-alanine + L-aspartate  (cytosol)
   Genes: (WP_001018194.1 or WII_RS11045) or WII_RS15575 or WII_RS01255 or WII_RS09720 or WII_RS06600 or WII_RS10245 or (WII_RS00340 or WP_000133592.1) or (WII_RS10245 or WII_RS15125)

2. Hydrolysis of L-alanyl-L-glutamine (ALAGLN1c), EC 3.4.11.23
   L-alanyl-L-glutamine + H2O ⇌ L-alanine + L-glutamine  (cytosol)
   Genes: (WP_001018194.1 or WII_RS11045) or WII_RS15575 or WII_RS01255 or WII_RS09720 or WII_RS06600 or WII_RS10245 or (WII_RS00340 or WP_000133592.1) or (WII_RS15125 or WII_RS10245)

3. Hydrolysis of L-alanyl-L-glutamate (ALAGLU1c), EC 3.4.11.23
   L-alanyl-L-glutamate + H2O ⇌ L-alanine + L-glutamate  (cytosol)
   Genes: (WP_001018194.1 or WII_RS11045) or WII_RS15575 or WII_RS01255 or WII_RS09720 or WII_RS06600 or WII_RS10245 or (WII_RS00340 or WP_000133592.1) or (WII_RS15125 or WII_RS10245)

4. Hydrolysis of L-alanylglycine (ALAGLY1c), EC 3.4.11.23
   L-alanylglycine + H2O ⇌ L-alanine + Glycine  (cytosol)
   Genes: (WII_RS11045 or WP_001018194.1) or WII_RS15575 or WII_RS01255 or WII_RS09720 or WII_RS06600 or WII_RS10245 or (WII_RS00340 or WP_000133592.1) or (WII_RS10245 or WII_RS15125)

5. Hydrolysis of L-alanyl-L-histidine (ALAHIS1c), EC 3.4.11.23
   L-alanyl-L-histidine + H2O ⇌ L-alanine + L-histidine  (cytosol)
   Genes: (WP_001018194.1 or WII_RS11045) or WII_RS15575 or WII_RS01255 or WII_RS09720 or WII_RS06600 or WII_RS10245 or (WP_000133592.1 or WII_RS00340) or (WII_RS15125 or WII_RS10245)

6. Hydrolysis of L-alanyl-L-leucine (ALALEU1c), EC 3.4.11.23
   L-alanyl-L-leucine + H2O ⇌ L-alanine + L-leucine  (cytosol)
   Genes: (WII_RS11045 or WP_001018194.1) or WII_RS15575 or WII_RS01255 or WII_RS09720 or WII_RS06600 or WII_RS10245 or (WP_000133592.1 or WII_RS00340) or (WII_RS15125 or WII_RS10245)

7. Hydrolysis of L-alanyl-L-threonine (ALATHR1c), EC 3.4.11.23
   L-alanyl-L-threonine + H2O ⇌ L-alanine + L-threonine  (cytosol)
   Genes: (WII_RS11045 or WP_001018194.1) or WII_RS15575 or WII_RS01255 or WII_RS09720 or WII_RS06600 or WII_RS10245 or (WP_000133592.1 or WII_RS00340) or (WII_RS15125 or WII_RS10245)

8. Hydrolysis of L-methionyl-L-alanine (METALA1c), EC 3.4.11.23
   H2O + L-methionyl-L-alanine ⇌ L-alanine + L-methionine  (cytosol)
   Genes: (WII_RS11045 or WP_001018194.1) or WII_RS15575 or WII_RS01255 or WII_RS09720 or WII_RS06600 or WII_RS10245 or (WP_000133592.1 or WII_RS00340) or (WII_RS10245 or WII_RS15125)

9. Hydrolysis of Glycyl-L-methionine (GLYMET1c), EC 3.4.11.23
   Glycyl-L-methionine + H2O ⇌ Glycine + L-methionine  (cytosol)
   Genes: (WP_001018194.1 or WII_RS11045) or WII_RS15575 or WII_RS01255 or WII_RS09720 or WII_RS06600 or WII_RS10245 or (WII_RS00340 or WP_000133592.1) or (WII_RS15125 or WII_RS10245)

10. Hydrolysis of Glycyl-L-asparagine (GLYASN1c), EC 3.4.11.23
   Glycyl-L-asparagine + H2O ⇌ L-asparagine + Glycine  (cytosol)
   Genes: (WP_001018194.1 or WII_RS11045) or WII_RS15575 or WII_RS01255 or WII_RS09720 or WII_RS06600 or WII_RS10245 or (WP_000133592.1 or WII_RS00340) or (WII_RS10245 or WII_RS15125)

11. Hydrolysis of Glycyl-L-aspartate (GLYASP1c), EC 3.4.11.23
   Glycyl-L-aspartate + H2O ⇌ L-aspartate + Glycine  (cytosol)
   Genes: (WP_001018194.1 or WII_RS11045) or WII_RS15575 or WII_RS01255 or WII_RS09720 or WII_RS06600 or WII_RS10245 or (WII_RS00340 or WP_000133592.1) or (WII_RS15125 or WII_RS10245)

12. Hydrolysis of Glycyl-L-glutamine (GLYGLN1c), EC 3.4.11.23
   Glycyl-L-glutamine + H2O ⇌ L-glutamine + Glycine  (cytosol)
   Genes: (WP_001018194.1 or WII_RS11045) or WII_RS15575 or WII_RS01255 or WII_RS09720 or WII_RS06600 or WII_RS10245 or (WP_000133592.1 or WII_RS00340) or (WII_RS15125 or WII_RS10245)

13. Hydrolysis of Glycyl-L-glutamate (GLYGLU1c), EC 3.4.11.23
   Glycyl-L-glutamate + H2O ⇌ L-glutamate + Glycine  (cytosol)
   Genes: (WII_RS11045 or WP_001018194.1) or WII_RS15575 or WII_RS01255 or WII_RS09720 or WII_RS06600 or WII_RS10245 or (WII_RS00340 or WP_000133592.1) or (WII_RS15125 or WII_RS10245)

14. Hydrolysis of Glycylleucine (GLYLEUHYDROc), EC 3.4.11.2
   Glycylleucine + H2O ⇌ Glycine + L-leucine  (cytosol)
   Genes: (WP_001018194.1 or WII_RS11045) or WII_RS15575 or WII_RS01255 or WII_RS09720 or WII_RS06600 or WII_RS10245 or (WP_000133592.1 or WII_RS00340) or (WII_RS15125 or WII_RS10245)

15. Hydrolysis of Glycylphenylalanine (GLYPHEHYc), EC 3.4.11.2
   Glycylphenylalanine + H2O ⇌ Glycine + L-phenylalanine  (cytosol)
   Genes: (WII_RS11045 or WP_001018194.1) or WII_RS15575 or WII_RS01255 or WII_RS09720 or WII_RS06600 or WII_RS10245 or (WP_000133592.1 or WII_RS00340) or (WII_RS10245 or WII_RS15125)

16. Hydrolysis of Prolylglycine (GLYPROPRO1c), EC 3.4.13.18
   Glycylproline + H2O ⇌ Glycine + L-proline  (cytosol)
   Genes: (WII_RS11045 or WP_001018194.1) or WII_RS15575 or WII_RS01255 or WII_RS09720 or WII_RS06600 or WII_RS10245 or (WP_000133592.1 or WII_RS00340) or (WII_RS10245 or WII_RS15125)

17. Hydrolysis of Glycyl-L-tyrosine (GLYTYR1c), EC 3.4.11.23
   Glycyl-L-tyrosine + H2O ⇌ Glycine + L-tyrosine  (cytosol)
   Genes: (WP_001018194.1 or WII_RS11045) or WII_RS15575 or WII_RS01255 or WII_RS09720 or WII_RS06600 or WII_RS10245 or (WII_RS00340 or WP_000133592.1) or (WII_RS10245 or WII_RS15125)

18. Gly-Cys aminopeptidase (AMPTASEGC)
   Gly-Cys + H2O → L-cysteine + Glycine  (cytosol)
   Genes: (WP_001018194.1 or WII_RS11045) or WII_RS15575 or WII_RS01255 or WII_RS09720 or WII_RS06600 or WII_RS10245 or (WII_RS00340 or WP_000133592.1) or (WII_RS10245 or WII_RS15125)